One subsystem of modelSCE_hLF (edkerk/pcSecYeastSpecies), a genome-scale metabolic model of Saccharomyces cerevisiae S288C: 9745 reactions and 290 genes (part 9 of 43).
The model file names no subsystems; reactions are grouped by the subsystem or pathway that their identifiers have in BiGG, VMH, KEGG or MetaCyc, so a group may be only a fragment of its pathway.

- YGL205W_folding [peroxisome] => r_0125_complex [cytoplasm]. r_0125_complex_formation, no gene assigned.
- YJR105W_folding [nucleus] => r_0142_complex [cytoplasm]. r_0142_complex_formation, no gene assigned.
- YOL052C_folding [nucleus] => r_0145_complex [cytoplasm]. r_0145_complex_formation, no gene assigned.
- YER170W_folding [mitochondrion] => r_0149_complex [cytoplasm]. r_0149_complex_formation, no gene assigned.
- YER170W_folding [mitochondrion] => r_0150_fwd_complex [cytoplasm]. r_0150_fwd_complex_formation, no gene assigned.
- YER170W_folding [mitochondrion] => r_0150_rvs_complex [cytoplasm]. r_0150_rvs_complex_formation, no gene assigned.
- YGR247W_folding [Golgi] => r_0155_complex [cytoplasm]. r_0155_complex_formation, no gene assigned.
- 2 YFL030W_folding [mitochondrion] => r_0156_complex [cytoplasm]. r_0156_complex_formation, no gene assigned.
- YOR377W_folding [endoplasmic reticulum] => r_0158_2_complex [cytoplasm]. r_0158_2_complex_formation, no gene assigned.
- YOR377W_folding [endoplasmic reticulum] => r_0159_2_complex [cytoplasm]. r_0159_2_complex_formation, no gene assigned.
- YOR377W_folding [endoplasmic reticulum] => r_0160_2_complex [cytoplasm]. r_0160_2_complex_formation, no gene assigned.
- YOR377W_folding [endoplasmic reticulum] => r_0161_2_complex [cytoplasm]. r_0161_2_complex_formation, no gene assigned.
- YOR377W_folding [endoplasmic reticulum] => r_0162_2_complex [cytoplasm]. r_0162_2_complex_formation, no gene assigned.
- YGL256W_folding [mitochondrion] => r_0165_1_complex [cytoplasm]. r_0165_1_complex_formation, no gene assigned.
- YMR083W_folding [mitochondrion] => r_0165_2_complex [cytoplasm]. r_0165_2_complex_formation, no gene assigned.
- 4 YBR145W_folding [nucleus] => r_0166_1_complex [cytoplasm]. r_0166_1_complex_formation, no gene assigned.
- YGL256W_folding [mitochondrion] => r_0167_1_complex [cytoplasm]. r_0167_1_complex_formation, no gene assigned.
- YMR083W_folding [mitochondrion] => r_0167_2_complex [cytoplasm]. r_0167_2_complex_formation, no gene assigned.
- 4 YBR145W_folding [nucleus] => r_0169_1_complex [cytoplasm]. r_0169_1_complex_formation, no gene assigned.
- YGL256W_folding [mitochondrion] => r_0170_1_complex [cytoplasm]. r_0170_1_complex_formation, no gene assigned.
- YMR083W_folding [mitochondrion] => r_0170_2_complex [cytoplasm]. r_0170_2_complex_formation, no gene assigned.
- YMR110C_folding [mitochondrion] => r_0172_1_complex [cytoplasm]. r_0172_1_complex_formation, no gene assigned.
- YOR374W_folding [mitochondrion] => r_0174_complex [cytoplasm]. r_0174_complex_formation, no gene assigned.
- YER073W_folding [mitochondrion] => r_0175_1_complex [cytoplasm]. r_0175_1_complex_formation, no gene assigned.
- YOR374W_folding [mitochondrion] => r_0175_2_complex [cytoplasm]. r_0175_2_complex_formation, no gene assigned.
- YOR374W_folding [mitochondrion] => r_0176_complex [cytoplasm]. r_0176_complex_formation, no gene assigned.
- YER073W_folding [mitochondrion] => r_0178_1_complex [cytoplasm]. r_0178_1_complex_formation, no gene assigned.
- YOR374W_folding [mitochondrion] => r_0178_2_complex [cytoplasm]. r_0178_2_complex_formation, no gene assigned.
- 4 YBR145W_folding [nucleus] => r_0179_1_complex [cytoplasm]. r_0179_1_complex_formation, no gene assigned.
- YGL256W_folding [mitochondrion] => r_0180_1_complex [cytoplasm]. r_0180_1_complex_formation, no gene assigned.
- YMR083W_folding [mitochondrion] => r_0180_2_complex [cytoplasm]. r_0180_2_complex_formation, no gene assigned.
- 4 YBR145W_folding [nucleus] => r_0182_1_complex [cytoplasm]. r_0182_1_complex_formation, no gene assigned.
- YGL256W_folding [mitochondrion] => r_0183_1_complex [cytoplasm]. r_0183_1_complex_formation, no gene assigned.
- YMR083W_folding [mitochondrion] => r_0183_2_complex [cytoplasm]. r_0183_2_complex_formation, no gene assigned.
- 4 YBR145W_folding [nucleus] => r_0186_1_complex [cytoplasm]. r_0186_1_complex_formation, no gene assigned.
- YGL256W_folding [mitochondrion] => r_0187_1_complex [cytoplasm]. r_0187_1_complex_formation, no gene assigned.
- YMR083W_folding [mitochondrion] => r_0187_2_complex [cytoplasm]. r_0187_2_complex_formation, no gene assigned.
- YNL029C_folding [endoplasmic reticulum] => r_0192_6_complex [cytoplasm]. r_0192_6_complex_formation, no gene assigned.
- YGR287C_folding [mitochondrion] => r_0198_2_complex [cytoplasm]. r_0198_2_complex_formation, no gene assigned.
- YMR293C_folding [mitochondrion] => r_0199_2_complex [cytoplasm]. r_0199_2_complex_formation, no gene assigned.
- YOR374W_folding [mitochondrion] => r_0201_complex [cytoplasm]. r_0201_complex_formation, no gene assigned.
- YDR354W_folding [nucleus] => r_0202_complex [cytoplasm]. r_0202_complex_formation, no gene assigned.
- YPL111W_folding [nucleus] => r_0206_complex [cytoplasm]. r_0206_complex_formation, no gene assigned.
- YHR091C_folding [mitochondrion] => r_0210_complex [cytoplasm]. r_0210_complex_formation, no gene assigned.
- YCR024C_folding [mitochondrion] => r_0213_complex [cytoplasm]. r_0213_complex_formation, no gene assigned.
- YKL106W_folding [mitochondrion] => r_0217_complex [cytoplasm]. r_0217_complex_formation, no gene assigned.
- YPL104W_folding [mitochondrion] => r_0221_complex [cytoplasm]. r_0221_complex_formation, no gene assigned.
- YDR530C_folding [nucleus] => r_0222_complex [cytoplasm]. r_0222_complex_formation, no gene assigned.
- YCL050C_folding [nucleus] => r_0223_complex [cytoplasm]. r_0223_complex_formation, no gene assigned.
- YCL050C_folding [nucleus] => r_0224_complex [cytoplasm]. r_0224_complex_formation, no gene assigned.
- YGR286C_folding [mitochondrion] => r_0229_fwd_complex [cytoplasm]. r_0229_fwd_complex_formation, no gene assigned.
- YGR286C_folding [mitochondrion] => r_0229_rvs_complex [cytoplasm]. r_0229_rvs_complex_formation, no gene assigned.
- YNL280C_folding [endoplasmic reticulum] => r_0231_complex [cytoplasm]. r_0231_complex_formation, no gene assigned.
- YMR015C_folding [endoplasmic reticulum] => r_0233_complex [cytoplasm]. r_0233_complex_formation, no gene assigned.
- YGL012W_folding [endoplasmic reticulum] => r_0244_complex [cytoplasm]. r_0244_complex_formation, no gene assigned.
- YAR035W_folding [mitochondrion] => r_0252_1_complex [cytoplasm]. r_0252_1_complex_formation, no gene assigned.
- YML042W_folding [mitochondrion] => r_0253_complex [cytoplasm]. r_0253_complex_formation, no gene assigned.
- YML042W_folding [mitochondrion] => r_0254_complex [cytoplasm]. r_0254_complex_formation, no gene assigned.
- 4 YDR256C_folding [mitochondrion] => r_0256_complex [cytoplasm]. r_0256_complex_formation, no gene assigned.
- 2 YPR060C_folding [nucleus] => r_0278_complex [cytoplasm]. r_0278_complex_formation, no gene assigned.
- YMR101C_folding [lipid particle] => r_0281_2_complex [cytoplasm]. r_0281_2_complex_formation, no gene assigned.
- YMR101C_folding [lipid particle] => r_0282_2_complex [cytoplasm]. r_0282_2_complex_formation, no gene assigned.
- YMR101C_folding [lipid particle] => r_0283_2_complex [cytoplasm]. r_0283_2_complex_formation, no gene assigned.
- YMR101C_folding [lipid particle] => r_0284_2_complex [cytoplasm]. r_0284_2_complex_formation, no gene assigned.
- YMR101C_folding [lipid particle] => r_0285_2_complex [cytoplasm]. r_0285_2_complex_formation, no gene assigned.
- YMR101C_folding [lipid particle] => r_0286_2_complex [cytoplasm]. r_0286_2_complex_formation, no gene assigned.
- YMR101C_folding [lipid particle] => r_0287_2_complex [cytoplasm]. r_0287_2_complex_formation, no gene assigned.
- YMR101C_folding [lipid particle] => r_0288_2_complex [cytoplasm]. r_0288_2_complex_formation, no gene assigned.
- YMR101C_folding [lipid particle] => r_0289_2_complex [cytoplasm]. r_0289_2_complex_formation, no gene assigned.
- YMR101C_folding [lipid particle] => r_0290_2_complex [cytoplasm]. r_0290_2_complex_formation, no gene assigned.
- YMR101C_folding [lipid particle] => r_0291_2_complex [cytoplasm]. r_0291_2_complex_formation, no gene assigned.
- YMR101C_folding [lipid particle] => r_0292_2_complex [cytoplasm]. r_0292_2_complex_formation, no gene assigned.
- YMR101C_folding [lipid particle] => r_0293_2_complex [cytoplasm]. r_0293_2_complex_formation, no gene assigned.
- YMR101C_folding [lipid particle] => r_0294_2_fwd_complex [cytoplasm]. r_0294_2_fwd_complex_formation, no gene assigned.
- YMR101C_folding [lipid particle] => r_0294_2_rvs_complex [cytoplasm]. r_0294_2_rvs_complex_formation, no gene assigned.
- YMR101C_folding [lipid particle] => r_0295_2_fwd_complex [cytoplasm]. r_0295_2_fwd_complex_formation, no gene assigned.
- YMR101C_folding [lipid particle] => r_0295_2_rvs_complex [cytoplasm]. r_0295_2_rvs_complex_formation, no gene assigned.
- YMR101C_folding [lipid particle] => r_0296_2_complex [cytoplasm]. r_0296_2_complex_formation, no gene assigned.
- YMR101C_folding [lipid particle] => r_0297_2_complex [cytoplasm]. r_0297_2_complex_formation, no gene assigned.
- YMR101C_folding [lipid particle] => r_0298_2_complex [cytoplasm]. r_0298_2_complex_formation, no gene assigned.
- YMR101C_folding [lipid particle] => r_0299_2_complex [cytoplasm]. r_0299_2_complex_formation, no gene assigned.
- YNR001C_folding [mitochondrion] => r_0300_1_complex [cytoplasm]. r_0300_1_complex_formation, no gene assigned.
- YPR001W_folding [mitochondrion] => r_0300_2_complex [cytoplasm]. r_0300_2_complex_formation, no gene assigned.
- YBL039C_folding [vacuole] => r_0306_1_complex [cytoplasm]. r_0306_1_complex_formation, no gene assigned.
- YBL039C_folding [vacuole] => r_0307_1_complex [cytoplasm]. r_0307_1_complex_formation, no gene assigned.
- 4 YLR245C_folding [nucleus] => r_0314_complex [cytoplasm]. r_0314_complex_formation, no gene assigned.
- 2 YPR062W_folding [nucleus] => r_0318_complex [cytoplasm]. r_0318_complex_formation, no gene assigned.
- YML086C_folding [mitochondrion] => r_0319_fwd_complex [cytoplasm]. r_0319_fwd_complex_formation, no gene assigned.
- YML086C_folding [mitochondrion] => r_0319_rvs_complex [cytoplasm]. r_0319_rvs_complex_formation, no gene assigned.
- 4 YLR245C_folding [nucleus] => r_0329_complex [cytoplasm]. r_0329_complex_formation, no gene assigned.
- 2 YDR454C_folding [nucleus] => r_0330_fwd_complex [cytoplasm]. r_0330_fwd_complex_formation, no gene assigned.
- 2 YDR454C_folding [nucleus] => r_0330_rvs_complex [cytoplasm]. r_0330_rvs_complex_formation, no gene assigned.
- YDR196C_folding [endoplasmic reticulum] => r_0334_complex [cytoplasm]. r_0334_complex_formation, no gene assigned.
- YNL256W_folding [mitochondrion] => r_0347_complex [cytoplasm]. r_0347_complex_formation, no gene assigned.
- YLR420W_folding [nucleus] => r_0349_fwd_complex [cytoplasm]. r_0349_fwd_complex_formation, no gene assigned.
- YLR420W_folding [nucleus] => r_0349_rvs_complex [cytoplasm]. r_0349_rvs_complex_formation, no gene assigned.
- YNL256W_folding [mitochondrion] => r_0350_complex [cytoplasm]. r_0350_complex_formation, no gene assigned.
- YNL256W_folding [mitochondrion] => r_0351_complex [cytoplasm]. r_0351_complex_formation, no gene assigned.
- YJR016C_folding [mitochondrion] => r_0352_complex [cytoplasm]. r_0352_complex_formation, no gene assigned.
- YJR016C_folding [mitochondrion] => r_0353_complex [cytoplasm]. r_0353_complex_formation, no gene assigned.
- 2 YJR057W_folding [nucleus] => r_0363_complex [cytoplasm]. r_0363_complex_formation, no gene assigned.
- 3 YBR252W_folding [nucleus] => r_0364_2_complex [cytoplasm]. r_0364_2_complex_formation, no gene assigned.
- 2 YOR176W_folding [mitochondrion] => r_0436_complex [cytoplasm]. r_0436_complex_formation, no gene assigned.
- 2 YEL039C_folding [mitochondrion] + YKR066C_folding [mitochondrion] => r_0437_1_complex [cytoplasm]. r_0437_1_complex_formation, no gene assigned.
- 2 YJR048W_folding [mitochondrion] + YKR066C_folding [mitochondrion] => r_0437_2_complex [cytoplasm]. r_0437_2_complex_formation, no gene assigned.
- YBR084W_folding [mitochondrion] => r_0447_fwd_complex [cytoplasm]. r_0447_fwd_complex_formation, no gene assigned.
- YBR084W_folding [mitochondrion] => r_0447_rvs_complex [cytoplasm]. r_0447_rvs_complex_formation, no gene assigned.
- YDL215C_folding [mitochondrion] => r_0470_complex [cytoplasm]. r_0470_complex_formation, no gene assigned.
- YAL062W_folding [nucleus] => r_0471_1_complex [cytoplasm]. r_0471_1_complex_formation, no gene assigned.
- YOR375C_folding [nucleus] => r_0471_2_complex [cytoplasm]. r_0471_2_complex_formation, no gene assigned.
- YDL171C_folding [mitochondrion] => r_0472_complex [cytoplasm]. r_0472_complex_formation, no gene assigned.
- 2 YOR323C_folding [nucleus] => r_0473_complex [cytoplasm]. r_0473_complex_formation, no gene assigned.
- YOL033W_folding [mitochondrion] => r_0480_complex [cytoplasm]. r_0480_complex_formation, no gene assigned.
- YBR244W_folding [nucleus] => r_0483_2_fwd_complex [cytoplasm]. r_0483_2_fwd_complex_formation, no gene assigned.
- YBR244W_folding [nucleus] => r_0483_2_rvs_complex [cytoplasm]. r_0483_2_rvs_complex_formation, no gene assigned.
- YKL026C_folding [mitochondrion] => r_0483_6_fwd_complex [cytoplasm]. r_0483_6_fwd_complex_formation, no gene assigned.
- YKL026C_folding [mitochondrion] => r_0483_6_rvs_complex [cytoplasm]. r_0483_6_rvs_complex_formation, no gene assigned.
- YPL059W_folding [mitochondrion] => r_0484_fwd_complex [cytoplasm]. r_0484_fwd_complex_formation, no gene assigned.
- YPL059W_folding [mitochondrion] => r_0484_rvs_complex [cytoplasm]. r_0484_rvs_complex_formation, no gene assigned.
- YIL155C_folding [mitochondrion] => r_0490_complex [cytoplasm]. r_0490_complex_formation, no gene assigned.
- YDR408C_folding [nucleus] => r_0499_complex [cytoplasm]. r_0499_complex_formation, no gene assigned.
- YBR263W_folding [mitochondrion] => r_0503_fwd_complex [cytoplasm]. r_0503_fwd_complex_formation, no gene assigned.
- YBR263W_folding [mitochondrion] => r_0503_rvs_complex [cytoplasm]. r_0503_rvs_complex_formation, no gene assigned.
- YGR267C_folding [nucleus] => r_0524_complex [cytoplasm]. r_0524_complex_formation, no gene assigned.
- YBL033C_folding [nucleus] => r_0525_complex [cytoplasm]. r_0525_complex_formation, no gene assigned.
- 2 YDR454C_folding [nucleus] => r_0528_complex [cytoplasm]. r_0528_complex_formation, no gene assigned.
- 2 YDR454C_folding [nucleus] => r_0529_fwd_complex [cytoplasm]. r_0529_fwd_complex_formation, no gene assigned.
- 2 YDR454C_folding [nucleus] => r_0529_rvs_complex [cytoplasm]. r_0529_rvs_complex_formation, no gene assigned.
- YER141W_folding [mitochondrion] => r_0530_1_complex [cytoplasm]. r_0530_1_complex_formation, no gene assigned.
- YPL252C_folding [mitochondrion] + YDR376W_folding [mitochondrion] => r_0530_2_complex [cytoplasm]. r_0530_2_complex_formation, no gene assigned.
- YPL172C_folding [mitochondrion] => r_0531_complex [cytoplasm]. r_0531_complex_formation, no gene assigned.
- YML110C_folding [mitochondrion] + YDR204W_folding [mitochondrion] + YGL119W_folding [mitochondrion] + YGR255C_folding [mitochondrion] + YLR201C_folding [mitochondrion] + YOL096C_folding [mitochondrion] + YOR125C_folding [mitochondrion] => r_0532_complex [cytoplasm]. r_0532_complex_formation, no gene assigned.
- YGL253W_folding [nucleus] => r_0533_3_complex [cytoplasm]. r_0533_3_complex_formation, no gene assigned.
- YGL253W_folding [nucleus] => r_0534_4_complex [cytoplasm]. r_0534_4_complex_formation, no gene assigned.
- YGL253W_folding [nucleus] => r_0535_3_complex [cytoplasm]. r_0535_3_complex_formation, no gene assigned.
- 2 YBR034C_folding [nucleus] => r_0541_complex [cytoplasm]. r_0541_complex_formation, no gene assigned.
- YJL200C_folding [mitochondrion] => r_0542_1_fwd_complex [cytoplasm]. r_0542_1_fwd_complex_formation, no gene assigned.
- YJL200C_folding [mitochondrion] => r_0542_1_rvs_complex [cytoplasm]. r_0542_1_rvs_complex_formation, no gene assigned.
- YDR234W_folding [mitochondrion] => r_0542_2_fwd_complex [cytoplasm]. r_0542_2_fwd_complex_formation, no gene assigned.
- YDR234W_folding [mitochondrion] => r_0542_2_rvs_complex [cytoplasm]. r_0542_2_rvs_complex_formation, no gene assigned.
- YDL131W_folding [mitochondrion] => r_0543_1_complex [cytoplasm]. r_0543_1_complex_formation, no gene assigned.
- YIL094C_folding [mitochondrion] => r_0545_complex [cytoplasm]. r_0545_complex_formation, no gene assigned.
- 2 YJR139C_folding [nucleus] => r_0546_complex [cytoplasm]. r_0546_complex_formation, no gene assigned.
- 2 YJR139C_folding [nucleus] => r_0547_complex [cytoplasm]. r_0547_complex_formation, no gene assigned.
- YOR040W_folding [mitochondrion] => r_0554_complex [cytoplasm]. r_0554_complex_formation, no gene assigned.
- YNR041C_folding [mitochondrion] => r_0555_complex [cytoplasm]. r_0555_complex_formation, no gene assigned.
- YDL205C_folding [nucleus] => r_0557_complex [cytoplasm]. r_0557_complex_formation, no gene assigned.
- YML126C_folding [nucleus] => r_0559_complex [cytoplasm]. r_0559_complex_formation, no gene assigned.
- YML126C_folding [nucleus] => r_0560_complex [cytoplasm]. r_0560_complex_formation, no gene assigned.
- YMR267W_folding [mitochondrion] => r_0569_complex [cytoplasm]. r_0569_complex_formation, no gene assigned.
- YDR315C_folding [nucleus] => r_0571_complex [cytoplasm]. r_0571_complex_formation, no gene assigned.
- YDR173C_folding [nucleus] => r_0572_complex [cytoplasm]. r_0572_complex_formation, no gene assigned.
- YDR173C_folding [nucleus] => r_0573_complex [cytoplasm]. r_0573_complex_formation, no gene assigned.
- YDR173C_folding [nucleus] => r_0574_complex [cytoplasm]. r_0574_complex_formation, no gene assigned.
- YDR173C_folding [nucleus] => r_0575_complex [cytoplasm]. r_0575_complex_formation, no gene assigned.
- 4 YNL037C_folding [mitochondrion] + 4 YOR136W_folding [mitochondrion] => r_0658_complex [cytoplasm]. r_0658_complex_formation, no gene assigned.
- YHR208W_folding [mitochondrion] => r_0664_fwd_complex [cytoplasm]. r_0664_fwd_complex_formation, no gene assigned.
- YHR208W_folding [mitochondrion] => r_0664_rvs_complex [cytoplasm]. r_0664_rvs_complex_formation, no gene assigned.
- YPL040C_folding [mitochondrion] => r_0666_complex [cytoplasm]. r_0666_complex_formation, no gene assigned.
- YGR244C_folding [mitochondrion] + YOR142W_folding [mitochondrion] => r_0668_fwd_complex [cytoplasm]. r_0668_fwd_complex_formation, no gene assigned.
- YGR244C_folding [mitochondrion] + YOR142W_folding [mitochondrion] => r_0668_rvs_complex [cytoplasm]. r_0668_rvs_complex_formation, no gene assigned.
- YLR355C_folding [mitochondrion] => r_0669_complex [cytoplasm]. r_0669_complex_formation, no gene assigned.
- YBL098W_folding [mitochondrion] => r_0671_complex [cytoplasm]. r_0671_complex_formation, no gene assigned.
- 6 YHR037W_folding [mitochondrion] => r_0672_fwd_complex [cytoplasm]. r_0672_fwd_complex_formation, no gene assigned.
- 6 YHR037W_folding [mitochondrion] => r_0672_rvs_complex [cytoplasm]. r_0672_rvs_complex_formation, no gene assigned.
- 6 YHR037W_folding [mitochondrion] => r_0673_fwd_complex [cytoplasm]. r_0673_fwd_complex_formation, no gene assigned.
- 6 YHR037W_folding [mitochondrion] => r_0673_rvs_complex [cytoplasm]. r_0673_rvs_complex_formation, no gene assigned.
- YLR089C_folding [mitochondrion] => r_0674_fwd_complex [cytoplasm]. r_0674_fwd_complex_formation, no gene assigned.
- YLR089C_folding [mitochondrion] => r_0674_rvs_complex [cytoplasm]. r_0674_rvs_complex_formation, no gene assigned.
- 4 YMR226C_folding [nucleus] => r_0676_fwd_complex [cytoplasm]. r_0676_fwd_complex_formation, no gene assigned.
- 4 YMR226C_folding [nucleus] => r_0676_rvs_complex [cytoplasm]. r_0676_rvs_complex_formation, no gene assigned.
- YKL106W_folding [mitochondrion] => r_0682_complex [cytoplasm]. r_0682_complex_formation, no gene assigned.
- YCL064C_folding [mitochondrion] => r_0689_complex [cytoplasm]. r_0689_complex_formation, no gene assigned.
- 4 YMR226C_folding [nucleus] => r_0690_complex [cytoplasm]. r_0690_complex_formation, no gene assigned.
- YCL064C_folding [mitochondrion] => r_0692_complex [cytoplasm]. r_0692_complex_formation, no gene assigned.
- YER086W_folding [mitochondrion] => r_0693_complex [cytoplasm]. r_0693_complex_formation, no gene assigned.
- YML004C_folding [nucleus] => r_0697_complex [cytoplasm]. r_0697_complex_formation, no gene assigned.
- YHR072W_folding [endoplasmic reticulum] => r_0698_complex [cytoplasm]. r_0698_complex_formation, no gene assigned.
- YHR208W_folding [mitochondrion] => r_0700_fwd_complex [cytoplasm]. r_0700_fwd_complex_formation, no gene assigned.
- YHR208W_folding [mitochondrion] => r_0700_rvs_complex [cytoplasm]. r_0700_rvs_complex_formation, no gene assigned.
- YLR382C_folding [mitochondrion] => r_0702_complex [cytoplasm]. r_0702_complex_formation, no gene assigned.
- YNL073W_folding [mitochondrion] => r_0712_complex [cytoplasm]. r_0712_complex_formation, no gene assigned.
- YKL085W_folding [mitochondrion] => r_0713_fwd_complex [cytoplasm]. r_0713_fwd_complex_formation, no gene assigned.
- YKL085W_folding [mitochondrion] => r_0713_rvs_complex [cytoplasm]. r_0713_rvs_complex_formation, no gene assigned.
- 2 YDL078C_folding [peroxisome] => r_0715_fwd_complex [cytoplasm]. r_0715_fwd_complex_formation, no gene assigned.
- 2 YDL078C_folding [peroxisome] => r_0715_rvs_complex [cytoplasm]. r_0715_rvs_complex_formation, no gene assigned.
- YKL029C_folding [mitochondrion] => r_0718_complex [cytoplasm]. r_0718_complex_formation, no gene assigned.
- YKL029C_folding [mitochondrion] => r_0719_complex [cytoplasm]. r_0719_complex_formation, no gene assigned.
- YKL192C_folding [mitochondrion] + YOR221C_folding [mitochondrion] => r_0721_fwd_complex [cytoplasm]. r_0721_fwd_complex_formation, no gene assigned.
- YKL192C_folding [mitochondrion] + YOR221C_folding [mitochondrion] => r_0721_rvs_complex [cytoplasm]. r_0721_rvs_complex_formation, no gene assigned.
- YBR084W_folding [mitochondrion] => r_0724_fwd_complex [cytoplasm]. r_0724_fwd_complex_formation, no gene assigned.
- YBR084W_folding [mitochondrion] => r_0724_rvs_complex [cytoplasm]. r_0724_rvs_complex_formation, no gene assigned.
- YBL013W_folding [mitochondrion] => r_0728_complex [cytoplasm]. r_0728_complex_formation, no gene assigned.
- YGR171C_folding [mitochondrion] => r_0730_complex [cytoplasm]. r_0730_complex_formation, no gene assigned.
- YBR084W_folding [mitochondrion] => r_0733_fwd_complex [cytoplasm]. r_0733_fwd_complex_formation, no gene assigned.
- YBR084W_folding [mitochondrion] => r_0733_rvs_complex [cytoplasm]. r_0733_rvs_complex_formation, no gene assigned.
- YPR006C_folding [mitochondrion] => r_0734_complex [cytoplasm]. r_0734_complex_formation, no gene assigned.
- 4 YER069W_folding [mitochondrion] => r_0759_complex [cytoplasm]. r_0759_complex_formation, no gene assigned.
- 2 YFL017C_folding [nucleus] => r_0760_fwd_complex [cytoplasm]. r_0760_fwd_complex_formation, no gene assigned.
- 2 YFL017C_folding [nucleus] => r_0760_rvs_complex [cytoplasm]. r_0760_rvs_complex_formation, no gene assigned.
- YJL071W_folding [mitochondrion] => r_0761_1_fwd_complex [cytoplasm]. r_0761_1_fwd_complex_formation, no gene assigned.
- YJL071W_folding [mitochondrion] => r_0761_1_rvs_complex [cytoplasm]. r_0761_1_rvs_complex_formation, no gene assigned.
- YMR062C_folding [mitochondrion] => r_0761_2_fwd_complex [cytoplasm]. r_0761_2_fwd_complex_formation, no gene assigned.
- YMR062C_folding [mitochondrion] => r_0761_2_rvs_complex [cytoplasm]. r_0761_2_rvs_complex_formation, no gene assigned.
- 4 YPL188W_folding [mitochondrion] => r_0766_3_complex [cytoplasm]. r_0766_3_complex_formation, no gene assigned.
- YDL042C_folding [nucleus] => r_0767_1_complex [cytoplasm]. r_0767_1_complex_formation, no gene assigned.
- YDR191W_folding [nucleus] => r_0767_2_complex [cytoplasm]. r_0767_2_complex_formation, no gene assigned.
- YOL068C_folding [nucleus] => r_0767_3_complex [cytoplasm]. r_0767_3_complex_formation, no gene assigned.
- 3 YPL015C_folding [nucleus] => r_0767_5_complex [cytoplasm]. r_0767_5_complex_formation, no gene assigned.
- YHR074W_folding [nucleus] => r_0768_complex [cytoplasm]. r_0768_complex_formation, no gene assigned.
- YHR074W_folding [nucleus] => r_0769_fwd_complex [cytoplasm]. r_0769_fwd_complex_formation, no gene assigned.
- YHR074W_folding [nucleus] => r_0769_rvs_complex [cytoplasm]. r_0769_rvs_complex_formation, no gene assigned.
- YDL085W_folding [mitochondrion] => r_0770_1_complex [cytoplasm]. r_0770_1_complex_formation, no gene assigned.
- YMR145C_folding [mitochondrion] => r_0770_2_complex [cytoplasm]. r_0770_2_complex_formation, no gene assigned.
- 4 YPL188W_folding [mitochondrion] => r_0772_3_complex [cytoplasm]. r_0772_3_complex_formation, no gene assigned.
- 2 YML120C_folding [mitochondrion] => r_0773_complex [cytoplasm]. r_0773_complex_formation, no gene assigned.
- YCL047C_folding [nucleus] => r_0783_1_complex [cytoplasm]. r_0783_1_complex_formation, no gene assigned.
- YLR328W_folding [nucleus] => r_0783_2_complex [cytoplasm]. r_0783_2_complex_formation, no gene assigned.
- YGR010W_folding [nucleus] => r_0784_1_complex [cytoplasm]. r_0784_1_complex_formation, no gene assigned.
- YLR328W_folding [nucleus] => r_0784_2_complex [cytoplasm]. r_0784_2_complex_formation, no gene assigned.
- YGR010W_folding [nucleus] => r_0785_1_complex [cytoplasm]. r_0785_1_complex_formation, no gene assigned.
- YLR328W_folding [nucleus] => r_0785_2_complex [cytoplasm]. r_0785_2_complex_formation, no gene assigned.
- YLL001W_folding [mitochondrion] => r_0804_2_complex [cytoplasm]. r_0804_2_complex_formation, no gene assigned.
- YML082W_folding [nucleus] => r_0815_2_fwd_complex [cytoplasm]. r_0815_2_fwd_complex_formation, no gene assigned.
- YML082W_folding [nucleus] => r_0815_2_rvs_complex [cytoplasm]. r_0815_2_rvs_complex_formation, no gene assigned.
- YMR062C_folding [mitochondrion] => r_0818_complex [cytoplasm]. r_0818_complex_formation, no gene assigned.
- 2 YML106W_folding [nucleus] => r_0820_1_fwd_complex [cytoplasm]. r_0820_1_fwd_complex_formation, no gene assigned.
- 2 YML106W_folding [nucleus] => r_0820_1_rvs_complex [cytoplasm]. r_0820_1_rvs_complex_formation, no gene assigned.
- 4 YJR019C_folding [mitochondrion] => r_0844_complex [cytoplasm]. r_0844_complex_formation, no gene assigned.
- 4 YJR019C_folding [mitochondrion] => r_0845_complex [cytoplasm]. r_0845_complex_formation, no gene assigned.
- 4 YJR019C_folding [mitochondrion] => r_0847_complex [cytoplasm]. r_0847_complex_formation, no gene assigned.
- 4 YJR019C_folding [mitochondrion] => r_0848_complex [cytoplasm]. r_0848_complex_formation, no gene assigned.
- 4 YJR019C_folding [mitochondrion] => r_0849_complex [cytoplasm]. r_0849_complex_formation, no gene assigned.
- 4 YJR019C_folding [mitochondrion] => r_0850_complex [cytoplasm]. r_0850_complex_formation, no gene assigned.
- YPR047W_folding [mitochondrion] => r_0853_complex [cytoplasm]. r_0853_complex_formation, no gene assigned.
- YEL058W_folding [nucleus] => r_0882_fwd_complex [cytoplasm]. r_0882_fwd_complex_formation, no gene assigned.
- YEL058W_folding [nucleus] => r_0882_rvs_complex [cytoplasm]. r_0882_rvs_complex_formation, no gene assigned.
- YEL058W_folding [nucleus] => r_0890_fwd_complex [cytoplasm]. r_0890_fwd_complex_formation, no gene assigned.
- YEL058W_folding [nucleus] => r_0890_rvs_complex [cytoplasm]. r_0890_rvs_complex_formation, no gene assigned.
- YKL088W_folding [cytoplasm] + YKR072C_folding [nucleus] + YOR054C_folding [cytoplasm] => r_0906_1_complex [cytoplasm]. r_0906_1_complex_formation, no gene assigned.
- YKL088W_folding [cytoplasm] + YKR072C_folding [nucleus] => r_0906_2_complex [cytoplasm]. r_0906_2_complex_formation, no gene assigned.
- YAR015W_folding [nucleus] => r_0908_complex [cytoplasm]. r_0908_complex_formation, no gene assigned.
- YGR208W_folding [nucleus] => r_0917_complex [cytoplasm]. r_0917_complex_formation, no gene assigned.
- 2 YDR294C_folding [endoplasmic reticulum] => r_0921_complex [cytoplasm]. r_0921_complex_formation, no gene assigned.
- 8 YGL040C_folding [nucleus] => r_0935_complex [cytoplasm]. r_0935_complex_formation, no gene assigned.
- YLR142W_folding [mitochondrion] => r_0940_complex [cytoplasm]. r_0940_complex_formation, no gene assigned.
- YER014W_folding [mitochondrion] => r_0942_complex [cytoplasm]. r_0942_complex_formation, no gene assigned.
- 2 YBR035C_folding [mitochondrion] => r_0953_complex [cytoplasm]. r_0953_complex_formation, no gene assigned.
- 2 YBR035C_folding [mitochondrion] => r_0954_complex [cytoplasm]. r_0954_complex_formation, no gene assigned.
- 2 YBR035C_folding [mitochondrion] => r_0955_fwd_complex [cytoplasm]. r_0955_fwd_complex_formation, no gene assigned.
- 2 YBR035C_folding [mitochondrion] => r_0955_rvs_complex [cytoplasm]. r_0955_rvs_complex_formation, no gene assigned.
- 2 YBR035C_folding [mitochondrion] => r_0956_complex [cytoplasm]. r_0956_complex_formation, no gene assigned.
- YML110C_folding [mitochondrion] + YDR204W_folding [mitochondrion] + YGL119W_folding [mitochondrion] + YGR255C_folding [mitochondrion] + YLR201C_folding [mitochondrion] + YOL096C_folding [mitochondrion] + YOR125C_folding [mitochondrion] => r_0963_complex [cytoplasm]. r_0963_complex_formation, no gene assigned.
- YDR236C_folding [mitochondrion] => r_0965_complex [cytoplasm]. r_0965_complex_formation, no gene assigned.
- YDR236C_folding [mitochondrion] => r_0966_complex [cytoplasm]. r_0966_complex_formation, no gene assigned.
- 5 YOL143C_folding [nucleus] => r_0967_complex [cytoplasm]. r_0967_complex_formation, no gene assigned.
- 2 YGR180C_folding [nucleus] => r_0974_2_complex [cytoplasm]. r_0974_2_complex_formation, no gene assigned.
- 2 YJL026W_folding [nucleus] => r_0974_4_complex [cytoplasm]. r_0974_4_complex_formation, no gene assigned.
- 2 YGR180C_folding [nucleus] => r_0975_2_complex [cytoplasm]. r_0975_2_complex_formation, no gene assigned.
- 2 YJL026W_folding [nucleus] => r_0975_4_complex [cytoplasm]. r_0975_4_complex_formation, no gene assigned.
- 2 YGR180C_folding [nucleus] => r_0976_2_complex [cytoplasm]. r_0976_2_complex_formation, no gene assigned.
- 2 YJL026W_folding [nucleus] => r_0976_4_complex [cytoplasm]. r_0976_4_complex_formation, no gene assigned.
- 2 YGR180C_folding [nucleus] => r_0977_2_complex [cytoplasm]. r_0977_2_complex_formation, no gene assigned.
- 2 YJL026W_folding [nucleus] => r_0977_4_complex [cytoplasm]. r_0977_4_complex_formation, no gene assigned.
- 2 YGR180C_folding [nucleus] => r_0978_2_complex [cytoplasm]. r_0978_2_complex_formation, no gene assigned.
- 2 YJL026W_folding [nucleus] => r_0978_4_complex [cytoplasm]. r_0978_4_complex_formation, no gene assigned.
- 2 YGR180C_folding [nucleus] => r_0979_2_complex [cytoplasm]. r_0979_2_complex_formation, no gene assigned.
- 2 YJL026W_folding [nucleus] => r_0979_4_complex [cytoplasm]. r_0979_4_complex_formation, no gene assigned.
- 4 YOR095C_folding [nucleus] => r_0982_fwd_complex [cytoplasm]. r_0982_fwd_complex_formation, no gene assigned.
- 4 YOR095C_folding [nucleus] => r_0982_rvs_complex [cytoplasm]. r_0982_rvs_complex_formation, no gene assigned.
- YNL129W_folding [vacuole] => r_0983_complex [cytoplasm]. r_0983_complex_formation, no gene assigned.
- YML110C_folding [mitochondrion] + YDR204W_folding [mitochondrion] + YGL119W_folding [mitochondrion] + YGR255C_folding [mitochondrion] + YLR201C_folding [mitochondrion] + YOL096C_folding [mitochondrion] + YOR125C_folding [mitochondrion] => r_0985_complex [cytoplasm]. r_0985_complex_formation, no gene assigned.
- YML008C_folding [mitochondrion] => r_0986_complex [cytoplasm]. r_0986_complex_formation, no gene assigned.
- YHR011W_folding [mitochondrion] => r_0995_2_complex [cytoplasm]. r_0995_2_complex_formation, no gene assigned.
- YPR069C_folding [nucleus] => r_1001_complex [cytoplasm]. r_1001_complex_formation, no gene assigned.
- 2 YDR294C_folding [endoplasmic reticulum] => r_1003_complex [cytoplasm]. r_1003_complex_formation, no gene assigned.
- YGR175C_folding [endoplasmic reticulum] => r_1010_complex [cytoplasm]. r_1010_complex_formation, no gene assigned.
- YGR175C_folding [endoplasmic reticulum] => r_1011_complex [cytoplasm]. r_1011_complex_formation, no gene assigned.
- YDR178W_folding [mitochondrion] + YJL045W_folding [mitochondrion] + YKL141W_folding [mitochondrion] + YLL041C_folding [mitochondrion] => r_1021_1_fwd_complex [cytoplasm]. r_1021_1_fwd_complex_formation, no gene assigned.
- YDR178W_folding [mitochondrion] + YJL045W_folding [mitochondrion] + YKL141W_folding [mitochondrion] + YLL041C_folding [mitochondrion] => r_1021_1_rvs_complex [cytoplasm]. r_1021_1_rvs_complex_formation, no gene assigned.
- YDR178W_folding [mitochondrion] + YKL141W_folding [mitochondrion] + YLL041C_folding [mitochondrion] + YKL148C_folding [mitochondrion] => r_1021_2_fwd_complex [cytoplasm]. r_1021_2_fwd_complex_formation, no gene assigned.
- YDR178W_folding [mitochondrion] + YKL141W_folding [mitochondrion] + YLL041C_folding [mitochondrion] + YKL148C_folding [mitochondrion] => r_1021_2_rvs_complex [cytoplasm]. r_1021_2_rvs_complex_formation, no gene assigned.
- YJL045W_folding [mitochondrion] + YKL141W_folding [mitochondrion] + YLL041C_folding [mitochondrion] + YLR164W_folding [mitochondrion] => r_1021_3_fwd_complex [cytoplasm]. r_1021_3_fwd_complex_formation, no gene assigned.
- YJL045W_folding [mitochondrion] + YKL141W_folding [mitochondrion] + YLL041C_folding [mitochondrion] + YLR164W_folding [mitochondrion] => r_1021_3_rvs_complex [cytoplasm]. r_1021_3_rvs_complex_formation, no gene assigned.
- YGR244C_folding [mitochondrion] + YOR142W_folding [mitochondrion] => r_1022_complex [cytoplasm]. r_1022_complex_formation, no gene assigned.
- YCL050C_folding [nucleus] => r_1026_complex [cytoplasm]. r_1026_complex_formation, no gene assigned.
- YKL132C_folding [mitochondrion] => r_1031_1_fwd_complex [cytoplasm]. r_1031_1_fwd_complex_formation, no gene assigned.
- YKL132C_folding [mitochondrion] => r_1031_1_rvs_complex [cytoplasm]. r_1031_1_rvs_complex_formation, no gene assigned.
- YOR241W_folding [mitochondrion] => r_1031_2_fwd_complex [cytoplasm]. r_1031_2_fwd_complex_formation, no gene assigned.
- YOR241W_folding [mitochondrion] => r_1031_2_rvs_complex [cytoplasm]. r_1031_2_rvs_complex_formation, no gene assigned.
- YBR092C_folding [endoplasmic reticulum] => r_1032_complex [cytoplasm]. r_1032_complex_formation, no gene assigned.
- YBR092C_folding [endoplasmic reticulum] => r_1033_complex [cytoplasm]. r_1033_complex_formation, no gene assigned.
- YCR053W_folding [nucleus] => r_1041_complex [cytoplasm]. r_1041_complex_formation, no gene assigned.
- 2 YKL194C_folding [mitochondrion] => r_1043_complex [cytoplasm]. r_1043_complex_formation, no gene assigned.
- YOR074C_folding [nucleus] => r_1045_complex [cytoplasm]. r_1045_complex_formation, no gene assigned.
- YBR003W_folding [mitochondrion] => r_1047_complex [cytoplasm]. r_1047_complex_formation, no gene assigned.
- YGR043C_folding [nucleus] => r_1048_1_fwd_complex [cytoplasm]. r_1048_1_fwd_complex_formation, no gene assigned.
- YGR043C_folding [nucleus] => r_1048_1_rvs_complex [cytoplasm]. r_1048_1_rvs_complex_formation, no gene assigned.
- YLR354C_folding [nucleus] => r_1048_2_fwd_complex [cytoplasm]. r_1048_2_fwd_complex_formation, no gene assigned.
- YLR354C_folding [nucleus] => r_1048_2_rvs_complex [cytoplasm]. r_1048_2_rvs_complex_formation, no gene assigned.
- 2 YBR117C_folding [nucleus] => r_1049_1_fwd_complex [cytoplasm]. r_1049_1_fwd_complex_formation, no gene assigned.
- 2 YBR117C_folding [nucleus] => r_1049_1_rvs_complex [cytoplasm]. r_1049_1_rvs_complex_formation, no gene assigned.
- 2 YBR117C_folding [nucleus] => r_1050_1_fwd_complex [cytoplasm]. r_1050_1_fwd_complex_formation, no gene assigned.
- 2 YBR117C_folding [nucleus] => r_1050_1_rvs_complex [cytoplasm]. r_1050_1_rvs_complex_formation, no gene assigned.
- YGL026C_folding [nucleus] => r_1055_complex [cytoplasm]. r_1055_complex_formation, no gene assigned.
- YDR268W_folding [mitochondrion] => r_1058_complex [cytoplasm]. r_1058_complex_formation, no gene assigned.
- YPL097W_folding [mitochondrion] => r_1067_complex [cytoplasm]. r_1067_complex_formation, no gene assigned.
- YHR208W_folding [mitochondrion] => r_1088_fwd_complex [cytoplasm]. r_1088_fwd_complex_formation, no gene assigned.
- YHR208W_folding [mitochondrion] => r_1088_rvs_complex [cytoplasm]. r_1088_rvs_complex_formation, no gene assigned.
- YFL001W_folding [nucleus] => r_1095_1_fwd_complex [cytoplasm]. r_1095_1_fwd_complex_formation, no gene assigned.
- YFL001W_folding [nucleus] => r_1095_1_rvs_complex [cytoplasm]. r_1095_1_rvs_complex_formation, no gene assigned.
- YGL063W_folding [mitochondrion] => r_1095_2_fwd_complex [cytoplasm]. r_1095_2_fwd_complex_formation, no gene assigned.
- YGL063W_folding [mitochondrion] => r_1095_2_rvs_complex [cytoplasm]. r_1095_2_rvs_complex_formation, no gene assigned.
- YNL292W_folding [nucleus] => r_1095_3_fwd_complex [cytoplasm]. r_1095_3_fwd_complex_formation, no gene assigned.
- YNL292W_folding [nucleus] => r_1095_3_rvs_complex [cytoplasm]. r_1095_3_rvs_complex_formation, no gene assigned.
- YPL212C_folding [nucleus] => r_1095_4_fwd_complex [cytoplasm]. r_1095_4_fwd_complex_formation, no gene assigned.
- YPL212C_folding [nucleus] => r_1095_4_rvs_complex [cytoplasm]. r_1095_4_rvs_complex_formation, no gene assigned.
- YOR222W_folding [mitochondrion] => r_1099_1_fwd_complex [cytoplasm]. r_1099_1_fwd_complex_formation, no gene assigned.
- YOR222W_folding [mitochondrion] => r_1099_1_rvs_complex [cytoplasm]. r_1099_1_rvs_complex_formation, no gene assigned.
- YPL134C_folding [mitochondrion] => r_1099_2_fwd_complex [cytoplasm]. r_1099_2_fwd_complex_formation, no gene assigned.
- YPL134C_folding [mitochondrion] => r_1099_2_rvs_complex [cytoplasm]. r_1099_2_rvs_complex_formation, no gene assigned.
- YBL030C_folding [mitochondrion] => r_1110_1_fwd_complex [cytoplasm]. r_1110_1_fwd_complex_formation, no gene assigned.

Subsystem: Transport